Taurine and hypotaurine metabolism in Gardnerella vaginalis JCP8070
Subsystem of 1261065.4 (emmamglass/bacterialvaginosis_interactions), a genome-scale metabolic model of Gardnerella vaginalis JCP8070. It holds 3 reactions and 2 genes.
The model file names no subsystems; reactions are grouped by the subsystem or pathway that their identifiers have in BiGG, VMH, KEGG or MetaCyc, so a group may be only a fragment of its pathway.
The model names genes by KEGG entries, such as gvh:HMPREF9231_0975. These are probably homologs, not this organism's own genes.

reaction | equation | compartment | EC | gene rule | PMID
rxn34298_c: Acetyl-Coa:Phosphate Acetyltransferase | Acetyl-CoA + Phosphate ⇌ Acetylphosphate + CoA | cytosol | 2.3.1.8 | gvh:HMPREF9231_0975 | -
rxn34299_c: Acetate Kinase (Ec:2.7.2.1) | ATP + Acetate ⇌ ADP + Acetylphosphate | cytosol | 2.7.2.1, 2.7.2.15 | gvh:HMPREF9231_0976 | -
rxn01785_c: Cysteamine:oxygen oxidoreductase | Cysteamine + O2 ⇌ Hypotaurine + H+ | cytosol | 1.13.11.19 | - | -